Cardiolipin Biosynthesis CL(i-14:0/16:0/16:0/25:0) (SMP0687091)

Organism: Rattus norvegicus
Category: Metabolite Pathway / Metabolic
Propagated by homology from SMP0235647

Summary:
Cardiolipin (CL) is an important component of the inner mitochondrial membrane where it constitutes about 20% of the total lipid composition. It is essential for the optimal function of numerous enzymes that are involved in mitochondrial energy metabolism (Wikipedia). Cardiolipin biosynthesis occurs mainly in the mitochondria, but there also exists an alternative synthesis route for CDP-diacylglycerol that takes place in the endoplasmic reticulum. This second route may supplement this pathway. All membrane-localized enzymes are coloured dark green in the image. First, dihydroxyacetone phosphate (or glycerone phosphate) from glycolysis is used by the cytosolic enzyme glycerol-3-phosphate dehydrogenase [NAD(+)] to synthesize sn-glycerol 3-phosphate. Second, the mitochondrial outer membrane enzyme glycerol-3-phosphate acyltransferase esterifies an acyl-group to the sn-1 position of sn-glycerol 3-phosphate to form 1-acyl-sn-glycerol 3-phosphate (lysophosphatidic acid or LPA). Third, the enzyme 1-acyl-sn-glycerol-3-phosphate acyltransferase converts LPA into phosphatidic acid (PA or 1,2-diacyl-sn-glycerol 3-phosphate) by esterifying an acyl-group to the sn-2 position of the glycerol backbone. PA is then transferred to the inner mitochondrial membrane to continue cardiolipin synthesis. Fourth, magnesium-dependent phosphatidate cytidylyltransferase catalyzes the conversion of PA into CDP-diacylglycerol. Fifth, CDP-diacylglycerol--glycerol-3-phosphate 3-phosphatidyltransferase synthesizes phosphatidylglycerophosphate (PGP). Sixth, phosphatidylglycerophosphatase and protein-tyrosine phosphatase dephosphorylates PGP to form phosphatidylglycerol (PG). Last, cardiolipin synthase catalyzes the synthesis of cardiolipin by transferring a phosphatidyl group from a second CDP-diacylglycerol to PG. It requires a divalent metal cation cofactor.

References:
PMID 15057822, PMID 22673903, PMID 15489334, PMID 15632090